Nitrogen cycle - Methylomagnum ishizawai
KEGG pathway misz01310
Organism: Methylomagnum ishizawai (Prokaryotes > Bacteria > other Gammaproteobacteria > Methylomagnum)
Genes are placed on KEGG's reference pathway by orthology. The organism may not use every step.
Class: Pathway map

[Assimilatory nitrate reduction, nitrate => ammonia (module M00531, complete in this genome)]
Step 1: Nitrate => Nitrite. Nitrite + Acceptor + H2O <=> Nitrate + Reduced acceptor (R00798, EC 1.7.99.-). Catalysed by assimilatory nitrate reductase catalytic subunit: MishRS11D_08340.
Step 2: Nitrite => Ammonia. Ammonia + 3 NAD+ + 2 H2O <=> Nitrite + 3 NADH + 3 H+ (R00787, EC 1.7.1.4). Catalysed by nitrite reductase [NAD(P)H] small subunit: nirD_1 (MishRS11D_08330); nitrite reductase [NAD(P)H] large subunit: nirB-1 (MishRS11D_08320). Alternatively: Ammonia + 3 NADP+ + 2 H2O <=> Nitrite + 3 NADPH + 3 H+ (R00789, EC 1.7.1.4). Catalysed by nitrite reductase [NAD(P)H] small subunit: nirD_1; nitrite reductase [NAD(P)H] large subunit: nirB-1.

[Further reactions]
Ammonia => Hydroxylamine. Ammonia + Oxygen + Ubiquinol <=> Hydroxylamine + H2O + Ubiquinone (R00148, EC 1.14.99.39). Catalysed by methane/ammonia monooxygenase subunit B: MishRS11D_20930, MishRS11D_40470, MishRS11D_42090; methane/ammonia monooxygenase subunit C: MishRS11D_10350, MishRS11D_20910, MishRS11D_40490, MishRS11D_42100.
Nitric oxide => Nitrous oxide. 2 Nitric oxide + 2 Ferrocytochrome c + 2 H+ <=> Nitrous oxide + 2 Ferricytochrome c + H2O (R00294, EC 1.7.2.5). Catalysed by nitric oxide reductase subunit C: MishRS11D_24530; nitric oxide reductase subunit B: norB (MishRS11D_24540).

[Modules complete in this genome]
Assimilatory nitrate reduction, nitrate => ammonia (M00531)
